NT5076 (franciscozorrilla/melanie_screen_GEMs): Murein Recycling
Organism: an organism or community that the file does not name
28 reactions and 9 genes.
The model file names no subsystems; reactions are grouped by the subsystem or pathway that their identifiers have in BiGG, VMH, KEGG or MetaCyc, so a group may be only a fragment of its pathway.

1. D-alanine-D-alanine dipeptidase, EC 3.4.13.22
   D-Alanyl-D-alanine + H2O → 2 D-Alanine  (cytosol)
   Genes: NZ_AAXA02000015_1_547

2. Murein D,D-endopeptidase (murein4px4p) (periplasm)
   H2O + Two disacharide linked murein units, tetrapeptide corsslinked tetrapeptide (A2pm->D-ala) (middle of chain) → Two linked disacharide tetrapeptide murein units (uncrosslinked, middle of chain)  (periplasm)

3. Murein lytic transglycosylase (murein4p4p) (periplasm)
   Two linked disacharide tetrapeptide murein units (uncrosslinked, middle of chain) → 2 N-Acetyl-D-glucosamine(anhydrous)N-Acetylmuramyl-tetrapeptide  (periplasm)

4. N-Acetyl-D-glucosamine(anhydrous)N-Acetylmuramyl-tetrapeptide amidase (periplasm)
   N-Acetyl-D-glucosamine(anhydrous)N-Acetylmuramyl-tetrapeptide + H2O → L-alanine-D-glutamate-meso-2,6-diaminoheptanedioate-D-alanine + N-Acetyl-D-glucosamine(anhydrous)N-Acetylmuramic acid  (periplasm)
   Genes: NZ_AAXA02000009_1_124 or NZ_AAXA02000010_1_193 or NZ_AAXA02000014_1_292

5. Tetrapeptide (LalaDgluMdapDala) transport via ABC system (periplasm)
   ATP [cytosol] + H2O [cytosol] + L-alanine-D-glutamate-meso-2,6-diaminoheptanedioate-D-alanine [periplasm] → L-alanine-D-glutamate-meso-2,6-diaminoheptanedioate-D-alanine [cytosol] + ADP [cytosol] + H+ [cytosol] + Phosphate [cytosol]
   Genes: NZ_AAXA02000003_1_52

6. UDP-N-acetylmuramate:L-alanyl-gamma-D-glutamyl-meso-diaminopimelate-D-alanine ligase
   L-alanine-D-glutamate-meso-2,6-diaminoheptanedioate-D-alanine + ATP + UDP-N-acetylmuramate → ADP + H+ + Phosphate + UDP-N-acetylmuramoyl-L-alanyl-D-gamma-glutamyl-meso-2,6-diaminopimelate-D-alanine  (cytosol)

7. UDP-N-acetylmuramoyl-L-alanyl-D-gamma-glutamyl-meso-2,6-diaminopimelate-D-alanine L,D-carboxypeptidase
   H2O + UDP-N-acetylmuramoyl-L-alanyl-D-gamma-glutamyl-meso-2,6-diaminopimelate-D-alanine → D-Alanine + UDP-N-acetylmuramoyl-L-alanyl-D-gamma-glutamyl-meso-2,6-diaminopimelate  (cytosol)

8. GlcNAc-anhMurNAc tetrapeptide transport in via proton symport (periplasm)
   N-Acetyl-D-glucosamine(anhydrous)N-Acetylmuramyl-tetrapeptide [periplasm] + H+ [periplasm] → N-Acetyl-D-glucosamine(anhydrous)N-Acetylmuramyl-tetrapeptide [cytosol] + H+ [cytosol]

9. N-Acetyl-D-glucosamine(anhydrous)N-Acetylmuramyl-tetrapeptide amidase
   N-Acetyl-D-glucosamine(anhydrous)N-Acetylmuramyl-tetrapeptide + H2O → L-alanine-D-glutamate-meso-2,6-diaminoheptanedioate-D-alanine + N-Acetyl-D-glucosamine(anhydrous)N-Acetylmuramic acid  (cytosol)
   Genes: NZ_AAXA02000009_1_124

10. N-Acetyl-D-glucosamine(anhydrous)N-Acetylmuramyl beta -1,4-N-acetylglucosaminidase
   N-Acetyl-D-glucosamine(anhydrous)N-Acetylmuramic acid + H2O → N-Acetyl-D-glucosamine + 1,6-anhydrous-N-Acetylmuramate  (cytosol)

11. N-acetylglucosamine kinase, EC 2.7.1.59
   N-Acetyl-D-glucosamine + ATP → N-Acetyl-D-glucosamine 6-phosphate + ADP + H+  (cytosol)

12. 1,6-anhydrous-N-Acetylmuramate kinase
   1,6-anhydrous-N-Acetylmuramate + ATP + H2O → N-acetylmuramate 6-phosphate + ADP + H+  (cytosol)

13. N-Acetyl-D-glucosamine(anhydrous)N-Acetylmuramyl-tetrapeptide beta -1,4-N-acetylglucosaminidase
   N-Acetyl-D-glucosamine(anhydrous)N-Acetylmuramyl-tetrapeptide + H2O → N-Acetyl-D-glucosamine + 1,6-anhydrous-N-Acetylmuramyl-tetrapeptide  (cytosol)

14. Anhydrous-N-Acetylmuramyl-tetrapeptide amidase
   1,6-anhydrous-N-Acetylmuramyl-tetrapeptide + H2O → L-alanine-D-glutamate-meso-2,6-diaminoheptanedioate-D-alanine + 1,6-anhydrous-N-Acetylmuramate  (cytosol)
   Genes: NZ_AAXA02000009_1_124

15. Murein L,D-endopeptidase (murein3px3p) (periplasm)
   H2O + Two disacharide linked murein units, tripeptide crosslinked tripeptide (A2pm->A2pm) (middle of chain) → Two linked disacharide tripeptide murein units (uncrosslinked, middle of chain)  (periplasm)
   Genes: NZ_AAXA02000013_1_173 or NZ_AAXA02000015_1_142 or NZ_AAXA02000015_1_322

16. Murein lytic transglycosylase (murein3p3p) (periplasm)
   Two linked disacharide tripeptide murein units (uncrosslinked, middle of chain) → 2 N-Acetyl-D-glucosamine(anhydrous)N-Acetylmuramyl-tripeptide  (periplasm)

17. N-Acetyl-D-glucosamine(anhydrous)N-Acetylmuramyl-tripeptide amidase (periplasm)
   N-Acetyl-D-glucosamine(anhydrous)N-Acetylmuramyl-tripeptide + H2O → L-alanine-D-glutamate-meso-2,6-diaminoheptanedioate + N-Acetyl-D-glucosamine(anhydrous)N-Acetylmuramic acid  (periplasm)
   Genes: NZ_AAXA02000009_1_124 or NZ_AAXA02000010_1_193 or NZ_AAXA02000014_1_292

18. Tripeptide (LalaDgluMdap) transport via ABC system (periplasm)
   ATP [cytosol] + H2O [cytosol] + L-alanine-D-glutamate-meso-2,6-diaminoheptanedioate [periplasm] → L-alanine-D-glutamate-meso-2,6-diaminoheptanedioate [cytosol] + ADP [cytosol] + H+ [cytosol] + Phosphate [cytosol]
   Genes: NZ_AAXA02000003_1_52

19. L-alanyl-gamma-D-glutamyl-meso-diaminopimelate hydrolase
   L-alanine-D-glutamate-meso-2,6-diaminoheptanedioate + H2O → Meso-2,6-Diaminoheptanedioate + L-alanine-D-glutamate  (cytosol)

20. L-alanyl-gamma-glutamate epimerase, EC 5.1.1.20
   L-alanine-D-glutamate ⇌ L-alanine-L-glutamate  (cytosol)

21. L-alanyl-gamma-L-glutamate peptidase, EC 3.4.13.18
   L-alanine-L-glutamate + H2O → L-Alanine + L-Glutamate  (cytosol)
   Genes: NZ_AAXA02000013_1_174

22. UDP-N-acetylmuramate:L-alanyl-gamma-D-glutamyl-meso-diaminopimelate ligase
   L-alanine-D-glutamate-meso-2,6-diaminoheptanedioate + ATP + UDP-N-acetylmuramate → ADP + H+ + Phosphate + UDP-N-acetylmuramoyl-L-alanyl-D-gamma-glutamyl-meso-2,6-diaminopimelate  (cytosol)

23. GlcNAc-anhMurNAc tripeptide transport in via proton symport (periplasm)
   N-Acetyl-D-glucosamine(anhydrous)N-Acetylmuramyl-tripeptide [periplasm] + H+ [periplasm] → N-Acetyl-D-glucosamine(anhydrous)N-Acetylmuramyl-tripeptide [cytosol] + H+ [cytosol]

24. N-Acetyl-D-glucosamine(anhydrous)N-Acetylmuramyl-tripeptide amidase
   N-Acetyl-D-glucosamine(anhydrous)N-Acetylmuramyl-tripeptide + H2O → L-alanine-D-glutamate-meso-2,6-diaminoheptanedioate + N-Acetyl-D-glucosamine(anhydrous)N-Acetylmuramic acid  (cytosol)
   Genes: NZ_AAXA02000009_1_124

25. N-Acetyl-D-glucosamine(anhydrous)N-Acetylmuramyl-tripeptide beta -1,4-N-acetylglucosaminidase
   N-Acetyl-D-glucosamine(anhydrous)N-Acetylmuramyl-tripeptide + H2O → N-Acetyl-D-glucosamine + 1,6-anhydrous-N-Acetylmuramyl-tripeptide  (cytosol)

26. Anhydrous-N-Acetylmuramyl-tripeptide amidase
   1,6-anhydrous-N-Acetylmuramyl-tripeptide + H2O → L-alanine-D-glutamate-meso-2,6-diaminoheptanedioate + 1,6-anhydrous-N-Acetylmuramate  (cytosol)
   Genes: NZ_AAXA02000009_1_124

27. Murein L,D-endopeptidase (murein5px3p) (periplasm)
   H2O + Two disacharide linked murein units, pentapeptide corsslinked tripeptide (A2pm->A2pm) (middle of chain) → Two linked disacharide pentapeptide and tripeptide murein units (uncrosslinked, middle of chain)  (periplasm)
   Genes: NZ_AAXA02000013_1_173 or NZ_AAXA02000015_1_142 or NZ_AAXA02000015_1_322

28. Murein lytic transglycosylase (murein4p3p) (periplasm)
   Two linked disacharide tetrapeptide and tripeptide murein units (uncrosslinked, middle of chain) → N-Acetyl-D-glucosamine(anhydrous)N-Acetylmuramyl-tripeptide + N-Acetyl-D-glucosamine(anhydrous)N-Acetylmuramyl-tetrapeptide  (periplasm)